Intracellular demand in an organism or community that the file does not name
Subsystem of JX_bin_40_pep (JianfengLiu1/Biohydrogen_GEMs_iMeta), a genome-scale metabolic model of an organism or community that the file does not name. It holds 1 reaction.
The model file names no subsystems; reactions are grouped by the subsystem or pathway that their identifiers have in BiGG, VMH, KEGG or MetaCyc, so a group may be only a fragment of its pathway.

Boundary reactions, cytosol, leaves the system: 4-Hydroxy-benzyl alcohol.